# Carbon fixation in photosynthetic organisms - Colwellia sp. Arc7-D
KEGG pathway cola00710
Organism: Colwellia sp. Arc7-D (Prokaryotes > Bacteria > other Gammaproteobacteria > Colwellia)
Derived from the reference map by orthology, which does not show that the pathway is active here.
Only part of this genome's gene assignments is listed here.
Class: Metabolism > Energy metabolism

CAM (Crassulacean acid metabolism), dark (module M00168, complete in this genome)
Step 1: Phosphoenolpyruvate + CO2 => Oxaloacetate. Orthophosphate + Oxaloacetate <=> H2O + Phosphoenolpyruvate + CO2 (R00345, EC 4.1.1.31). Catalysed by phosphoenolpyruvate carboxylase: DBO93_05540.
Step 2: Oxaloacetate => (S)-Malate. (S)-Malate + NAD+ <=> Oxaloacetate + NADH + H+ (R00342, EC 1.1.1.37). Catalysed by malate dehydrogenase: DBO93_16235.

Reductive pentose phosphate cycle (Calvin cycle) (module M00165, partly present)
Step 1: CO2 + D-Ribulose 1,5-bisphosphate => 3-Phospho-D-glycerate. Reaction R00024.
Step 2: 3-Phospho-D-glycerate => 3-Phospho-D-glyceroyl phosphate. ATP + 3-Phospho-D-glycerate <=> ADP + 3-Phospho-D-glyceroyl phosphate (R01512, EC 2.7.2.3). Catalysed by phosphoglycerate kinase: pgk (DBO93_03325).
Step 3: 3-Phospho-D-glyceroyl phosphate => D-Glyceraldehyde 3-phosphate. D-Glyceraldehyde 3-phosphate + Orthophosphate + NAD+ <=> 3-Phospho-D-glyceroyl phosphate + NADH + H+ (R01061, EC 1.2.1.12). Catalysed by glyceraldehyde 3-phosphate dehydrogenase (phosphorylating): gap (DBO93_09555).
Step 4: D-Glyceraldehyde 3-phosphate => Glycerone phosphate. Reaction R01015.
Step 5: D-Glyceraldehyde 3-phosphate + Glycerone phosphate => D-Fructose 1,6-bisphosphate. D-Fructose 1,6-bisphosphate <=> Glycerone phosphate + D-Glyceraldehyde 3-phosphate (R01068, EC 4.1.2.13). Catalysed by fructose-bisphosphate aldolase, class II: DBO93_03320, DBO93_12115.
Step 6: D-Fructose 1,6-bisphosphate => D-Fructose 6-phosphate. D-Fructose 1,6-bisphosphate + H2O <=> D-Fructose 6-phosphate + Orthophosphate (R00762, EC 3.1.3.11). Catalysed by fructose-1,6-bisphosphatase I: DBO93_02475; fructose-1,6-bisphosphatase III: DBO93_12110.
Step 7: D-Fructose 6-phosphate + D-Glyceraldehyde 3-phosphate <=> D-Erythrose 4-phosphate + D-Xylulose 5-phosphate (R01067, EC 2.2.1.1). Catalysed by transketolase: tkt (DBO93_03335).
Step 8: D-Erythrose 4-phosphate + Glycerone phosphate => Sedoheptulose 1,7-bisphosphate. Sedoheptulose 1,7-bisphosphate <=> Glycerone phosphate + D-Erythrose 4-phosphate (R01829, EC 4.1.2.13). Catalysed by fructose-bisphosphate aldolase, class II: DBO93_03320, DBO93_12115.
Step 9: From the product of step 7: D-Erythrose 4-phosphate + D-Fructose 6-phosphate => Sedoheptulose 7-phosphate + D-Glyceraldehyde 3-phosphate. Sedoheptulose 7-phosphate + D-Glyceraldehyde 3-phosphate <=> D-Erythrose 4-phosphate + D-Fructose 6-phosphate (R08575, EC 2.2.1.2). Catalysed by transaldolase: tal (DBO93_14300).
Step 10: From the product of step 8: Sedoheptulose 1,7-bisphosphate => Sedoheptulose 7-phosphate. Reaction R01845.
Step 11: Sedoheptulose 7-phosphate + D-Glyceraldehyde 3-phosphate <=> D-Ribose 5-phosphate + D-Xylulose 5-phosphate (R01641, EC 2.2.1.1). Catalysed by transketolase: tkt.
Step 12: D-Ribose 5-phosphate => D-Ribulose 5-phosphate. Reaction R01056.
Step 13: From the product of step 11: D-Xylulose 5-phosphate => D-Ribulose 5-phosphate. Reaction R01529.
Step 14: D-Ribulose 5-phosphate => D-Ribulose 1,5-bisphosphate. Reaction R01523.

Further reactions
- Oxaloacetate => Phosphoenolpyruvate. ATP + Oxaloacetate <=> ADP + Phosphoenolpyruvate + CO2 (R00341, EC 4.1.1.49). Catalysed by phosphoenolpyruvate carboxykinase (ATP): pckA (DBO93_00855).
- (S)-Malate <=> Pyruvate + CO2. (S)-Malate + NADP+ <=> Pyruvate + CO2 + NADPH + H+ (R00216, EC 1.1.1.40). Catalysed by malate dehydrogenase (oxaloacetate-decarboxylating)(NADP+): DBO93_01490, DBO93_08610.

Modules complete in this genome
- CAM (Crassulacean acid metabolism), dark (M00168)
